One subsystem of human (SysBioChalmers/EnzymeConstrained_humanModels), a genome-scale metabolic model of Homo sapiens: 8 reactions and 4 genes.

1. Dihydrolipoyl Dehydrogenase, EC 1.8.1.4
   2 H+ + lipoic acid + NADH ⇌ dihydrolipoamide + NAD+  (cytosol)
   Genes: DLD

2. HMR_6398, EC 2.7.7.63
   ATP + lipoic acid → lipoyl-AMP + PPi  (cytosol)
   Genes: LIPT1

3. HMR_6399, EC 2.7.7.63
   apoA1 + lipoyl-AMP → [protein]-N6-(lipoyl)lysine + AMP  (cytosol)
   Genes: LIPT1

4. HMR_6404, EC 1.8.1.4
   [protein]-N6-(lipoyl)lysine + H+ + NADH ⇌ [protein]-N6-(dihydrolipoyl)lysine + NAD+  (cytosol)
   Genes: DLD

5. HMR_6400, EC 2.8.1.8, 2.3.1.181
   2 H+ + octanoyl-[ACP] + 2 PAPS + 2 SAM → 2 5-deoxyadenosine + lipoyl-[ACP] + 2 methionine + 2 PAP  (cytosol)
   Genes: (LIAS) or (LIPT2)

6. HMR_6401, EC 2.3.1.181
   apoA1 + lipoyl-[ACP] → [ACP] + [protein]-N6-(lipoyl)lysine  (cytosol)
   Genes: LIPT2

7. HMR_6402, EC 2.3.1.181
   apoA1 + octanoyl-[ACP] → [ACP] + [protein]-N6-(octanoyl)lysine  (cytosol)
   Genes: LIPT2

8. HMR_6403, EC 2.8.1.8
   [protein]-N6-(octanoyl)lysine + 2 H+ + 2 PAPS + 2 SAM → [protein]-N6-(lipoyl)lysine + 2 5-deoxyadenosine + 2 methionine + 2 PAP  (cytosol)
   Genes: LIAS

Genes: DLD, LIPT1, LIAS, LIPT2

Subsystem: Lipoic acid metabolism